One subsystem of AGORA2 Porphyromonas uenonis 60 3, a genome-scale metabolic model of Porphyromonas uenonis 60 3, version 2.01: 12 reactions and 18 genes.
Reactions are grouped by the subsystem they have in other AGORA2 strains.

reaction | equation | compartment | EC | gene rule | PMID
2-oxoglutarate synthase (irreversible) | CO2 + Reduced ferredoxin + Succinyl-CoA => 2-Oxoglutarate + CoA + Oxidized ferredoxin + H+ | cytoplasm | - | 596327.3.927_14.peg or 596327.3.928_14.peg or 596327.3.929_15.peg or 596327.3.965_14.peg or 596327.3.966_15.peg or 596327.3.967_17.peg | -
succinate dehyrdogenase | FADH2 + Ubiquinone-8 <=> FAD + Ubiquinol-8 | cytoplasm | 1.3.99.1 | g.2611.peg.811 and g.2611.peg.951 | -
fumarate reductase | Fumarate + Menaquinol 8 => Menaquinone 8 + Succinate | cytoplasm | 1.3.99.1 | 596327.3.123_25_32.peg or 596327.3.124_22.peg or 596327.3.125_23.peg | -
succinate dehydrogenase (irreversible) (menaquinone8) | Menaquinone 8 + Succinate => Fumarate + Menaquinol 8 | cytoplasm | - | 596327.3.123_25_32.peg | -
fumarate reductase | 2-Demethylmenaquinol 8 + Fumarate => 2-Demethylmenaquinone 8 + Succinate | cytoplasm | 1.3.99.1 | 596327.3.123_25_32.peg or 596327.3.124_22.peg or 596327.3.125_23.peg | -
succinate dehydrogenase | FAD + Succinate <=> FADH2 + Fumarate | cytoplasm | 1.3.5.2 | g.2611.peg.811 and g.2611.peg.951 | -
fumarate reductase | Fumarate + Ubiquinol-8 => Ubiquinone-8 + Succinate | cytoplasm | 1.3.99.1 | - | -
succinate dehydrogenase (irreversible) | Ubiquinone-8 + Succinate => Fumarate + Ubiquinol-8 | cytoplasm | 1.3.5.2 | 596327.3.123_25_32.peg | -
Fumarase | Fumarate + H2O <=> L-malate | cytoplasm | 4.2.1.2 | 596327.3.469.peg or 596327.3.470.peg or 596327.3.750_34.peg or 596327.3.880_36.peg | -
Malate Dehydrogenase | L-malate + NAD+ <=> H+ + NADH + Oxaloacetate | cytoplasm | 1.1.1.299, 1.1.1.37 | 596327.3.1174_38.peg | -
ITP oxaloacetate carboxy lyase adding ITP phosphoenolpyruvate forming | ITP(3-) + Oxaloacetate <=> CO2 + IDP(3-) + Phosphoenolpyruvate | cytoplasm | - | g.2611.peg.489 | -
phosphoenolpyruvate carboxykinase | ATP + Oxaloacetate => ADP + CO2 + Phosphoenolpyruvate | cytoplasm | 4.1.1.49 | 596327.3.69_20.peg | -

Genes: 596327.3.123_25_32.peg, 596327.3.124_22.peg, 596327.3.125_23.peg, 596327.3.469.peg, 596327.3.470.peg, 596327.3.750_34.peg, 596327.3.880_36.peg, 596327.3.1174_38.peg, g.2611.peg.489, 596327.3.927_14.peg, 596327.3.928_14.peg, 596327.3.929_15.peg, 596327.3.965_14.peg, 596327.3.966_15.peg, 596327.3.967_17.peg, 596327.3.69_20.peg, g.2611.peg.811, g.2611.peg.951

Subsystem: Citric acid cycle